Pathway: Valine, leucine and isoleucine degradation - Bartonella sp. WD16.2
KEGG pathway barw00280
Organism: Bartonella sp. WD16.2 (Prokaryotes > Bacteria > Alphaproteobacteria > Bartonella)
Projected from a reference pathway through KEGG orthologs, so not all of it need apply to this organism.
Class: Metabolism > Amino acid metabolism

[Reactions]
- L-Leucine <=> 4-Methyl-2-oxopentanoate. L-Leucine + 2-Oxoglutarate <=> 4-Methyl-2-oxopentanoate + L-Glutamate (R01090, EC 2.6.1.42). Catalysed by branched-chain amino acid aminotransferase: BWD162_007620.
- Enzyme N6-(dihydrolipoyl)lysine => Enzyme N6-(lipoyl)lysine. Enzyme N6-(dihydrolipoyl)lysine + NAD+ <=> Enzyme N6-(lipoyl)lysine + NADH + H+ (R07618, EC 1.8.1.4). Catalysed by dihydrolipoyl dehydrogenase: BWD162_014550, BWD162_003870.
- (S)-Methylmalonate semialdehyde => Methylmalonate. (S)-Methylmalonate semialdehyde + NAD+ + H2O <=> Methylmalonate + NADH + H+ (R03869, EC 1.2.1.3). Catalysed by aldehyde dehydrogenase (NAD+): BWD162_001250.
- L-Valine <=> 3-Methyl-2-oxobutanoic acid. L-Valine + 2-Oxoglutarate <=> 3-Methyl-2-oxobutanoic acid + L-Glutamate (R01214, EC 2.6.1.42). Catalysed by branched-chain amino acid aminotransferase: BWD162_007620.
- L-Isoleucine <=> (S)-3-Methyl-2-oxopentanoic acid. L-Isoleucine + 2-Oxoglutarate <=> (S)-3-Methyl-2-oxopentanoic acid + L-Glutamate (R02199, EC 2.6.1.42). Catalysed by branched-chain amino acid aminotransferase: BWD162_007620.
